Benzoate degradation in Alteromonas macleodii (strain Black Sea 11)
Subsystem of Path2Models BMID000000142453, a genome-scale metabolic model of Alteromonas macleodii (strain Black Sea 11). It holds 3 reactions and 7 genes.
The model assigns no subsystems; reactions are grouped by the KEGG pathway of their KEGG reaction, so a group may be only a fragment of its pathway. Arrows are two-way because the pipeline did not curate directions.

1. (S)-3-Hydroxybutanoyl-CoA hydro-lyase, EC 4.2.1.-, 4.2.1.116, 4.2.1.17, 4.2.1.55
   H2O + crotonoyl-CoA(4-) <-> (S)-3-hydroxybutanoyl-CoA(4-)  (intracellular)
   Genes: AMBLS11_02585 or AMBLS11_05865 or AMBLS11_11620 or AMBLS11_13355

2. (S)-3-Hydroxybutanoyl-CoA:NADP+ oxidoreductase, EC 1.1.1.157, 1.1.1.35
   H(+) + acetoacetyl-CoA(4-) + NADPH <-> (S)-3-hydroxybutanoyl-CoA(4-) + NADP(+)  (intracellular)
   Genes: AMBLS11_02585 or AMBLS11_05865 or AMBLS11_07980

3. Acetyl-CoA:acetyl-CoA C-acetyltransferase, EC 2.3.1.16, 2.3.1.9
   CoA + acetoacetyl-CoA(4-) <-> 2 acetyl-CoA(4-)  (intracellular)
   Genes: AMBLS11_07660 or AMBLS11_07985